AGORA2 Akkermansia muciniphila ATCC BAA 835: genome-scale metabolic model of Akkermansia muciniphila ATCC BAA 835 (version 2.01)
AGORA2 reconstructs the metabolism of human-associated microbes: drafts from KBase/ModelSEED refined with the DEMETER pipeline (Heinken et al. 2023, PMID 36658342).

The model has 1215 reactions, 1105 metabolites and 587 genes. Metabolites by compartment: cytosol 869, extracellular space 118, periplasm 118.

Subsystems (reactions, genes):
- Transport, periplasmatic: 221, 0
- Exchange/demand reaction: 138, 95
- Fatty acid synthesis: 115, 10
- Glycerophospholipid metabolism: 111, 12
- Nucleotide interconversion: 49, 20
- Lipopolysaccharide biosynthesis: 30, 12
- Valine, leucine, and isoleucine metabolism: 28, 19
- Folate metabolism: 28, 22
- Glycolysis/gluconeogenesis: 23, 24
- Arginine and proline metabolism: 19, 14
- Peptide metabolism: 18, 1
- Terpenoid backbone biosynthesis: 18, 12
- Cell wall biosynthesis: 18, 14
- Citric acid cycle: 17, 14
- Biotin metabolism: 16, 4
- Glycine, serine, alanine, and threonine metabolism: 16, 15
- O-glycan degradation: 15, 0
- Pyruvate metabolism: 14, 13
- Vitamin B12 metabolism: 14, 9
- Methionine and cysteine metabolism: 14, 18
- NAD metabolism: 13, 13
- Vitamin B2 metabolism: 12, 8
- Histidine metabolism: 12, 12
- Aminosugar metabolism: 11, 21
- CoA synthesis: 11, 12
- Purine synthesis: 11, 10
- Starch and sucrose metabolism: 11, 7
- Phenylalanine metabolism: 11, 12
- Fructose and mannose metabolism: 11, 10
- Ubiquinone and other terpenoid-quinone biosynthesis: 10, 9
- Thiamine metabolism: 10, 15
- Tryptophan metabolism: 10, 14
- Pyrimidine synthesis: 10, 18
- Glutamate metabolism: 10, 10
- Pentose phosphate pathway: 9, 8
- Vitamin B6 metabolism: 9, 9
- Glyoxylate and dicarboxylate metabolism: 9, 6
- Reactions with no subsystem: 8, 2
- Tyrosine metabolism: 7, 7
- Lysine metabolism: 7, 8
- Alanine and aspartate metabolism: 7, 10
- Propanoate metabolism: 6, 7
- Drug metabolism: 6, 1
- Sulfur metabolism: 6, 9
- Pyrimidine catabolism: 6, 2
- Urea cycle: 5, 5
- Cholesterol metabolism: 4, 3
- Heme synthesis: 4, 4
- Galactose metabolism: 4, 13
- Purine catabolism: 3, 3
- Pentose and glucuronate interconversions: 3, 3
- Fatty acid oxidation: 3, 5
- Tetrahydrobiopterin metabolism: 3, 3
- Plant polysaccharide degradation: 3, 2
- Nucleotide salvage pathway: 3, 2
- Inositol phosphate metabolism: 3, 1
- Unassigned: 3, 4
- ROS detoxification: 3, 3
- Aminobenzoate degradation: 2, 2
- Nucleotide sugar metabolism: 2, 3
- tRNA Charging: 2, 2
- Others: 2, 3
- Glutathione metabolism: 1, 1
- Beta-alanine metabolism: 1, 1
- Transport, extracellular: 1, 0
- Benzoate degradation: 1, 1
- Heparan sulfate degradation: 1, 2
- Miscellaneous: 1, 0
- Oxidative phosphorylation: 1, 1
- Lipoate metabolism: 1, 1

Biomass reaction biomass345: 0.0030965 10-Formyltetrahydrofolate + 0.0030965 2-Demethylmenaquinone 8 + 0.0030965 5-Methyltetrahydrofolate + 0.0030965 acyl carrier protein + 0.025011 Peptidoglycan polymer (n subunits) + 0.0030965 Adenosylcobalamin + 0.42793 L-alanine + 0.0030965 S-Adenosyl-L-methionine + 0.2467 L-arginine + 0.20083 L-asparagine + 0.20083 L-aspartate + 40.1102 ATP + 0.0030965 calcium(2+) + 0.0030965 Chloride + 0.010648 cardiolipin (tetraoctadecanoyl, n-C18:0) + 0.010648 cardiolipin (14-methyl-hexadecanoyl, anteiso-C17) + 0.010648 cardiolipin (15-methyl-hexadecanoyl, iso-C17) + 0.0030965 Coenzyme A + 0.0030965 Co2+ + 0.025011 core oligosaccharide lipid A + 0.084104 CTP + 0.0030965 Cu2+ + 0.076146 L-cysteine + 0.016021 dATP + 0.016021 dCTP + 0.016021 dGTP + DNA replication + 0.02504 dTDP-L-rhamnose + 0.016021 dTTP + 0.0030965 Flavin adenine dinucleotide oxidized + 0.0030965 Fe2+ + 0.0030965 Fe3+ + 0.21909 L-glutamine + 0.21909 L-glutamate + 0.50987 Glycine + 0.0030965 Reduced glutathione + 0.13541 GTP + 35.5403 Water + 0.079264 L-histidine + 0.2418 L-isoleucine + 0.0030965 potassium + 0.02504 KDO(2)-lipid IV(A) with laurate + 0.37539 L-leucine + 0.28544 L-lysine + 0.1278 L-methionine + 0.0030965 magnesium + 0.0030965 Mn2+ + 0.0030965 Menaquinone 8 + 0.0030965 Nicotinamide adenine dinucleotide + 0.0030965 Nicotinamide adenine dinucleotide phosphate + 0.010648 phosphatidylethanolamine (dioctadecanoyl, n-C18:0) + 0.010648 Phosphatidylethanolamine (14-methyl-hexadecanoyl, anteiso-C17) + 0.010648 Phosphatidylethanolamine (15-methyl-hexadecanoyl, iso-C17) + 0.010648 Phosphatidylglycerol (dioctadecanoyl, n-C18:0) + 0.010648 Phosphatidylglycerol (14-methyl-hexadecanoyl, anteiso-C17) + 0.010648 Phosphatidylglycerol (15-methyl-hexadecanoyl, iso-C17) + 0.15452 L-phenylalanine + 0.0030965 Protoheme + 0.18435 L-proline + Protein biosynthesis + 0.0030965 Putrescine + 0.0030965 Pyridoxal 5-phosphate + 0.0030965 Ubiquinone-8 + 0.0030965 Riboflavin + RNA transcription + 0.17946 L-serine + 0.0030965 Siroheme + 0.0030965 sulfate + 0.0030965 Spermidine + 0.0030965 5,6,7,8-Tetrahydrofolate + 0.0030965 Thiamine diphosphate + 0.21107 L-threonine + 0.047202 L-tryptophan + 0.12068 L-tyrosine + 0.025011 Undecaprenyl diphosphate + 0.090832 UTP + 0.35223 L-valine + 0.0030965 Zinc => 0.025011 Peptidoglycan polymer (n-1 subunits) + 40 ADP + 0.0030965 apoprotein + Produced biomass + 0.0030965 Cobinamide + 0.0030965 5,6-Dimethylbenzimidazole + 40 proton + 39.9969 hydrogenphosphate + 0.4846 Diphosphate